Glycerolipid metabolism in Campylobacter jejuni subsp. jejuni str. RM3420
Subsystem of 1340842.3 (emmamglass/PATHGENN), a genome-scale metabolic model of Campylobacter jejuni subsp. jejuni str. RM3420. It holds 4 reactions and 5 genes.
The model file names no subsystems; reactions are grouped by the subsystem or pathway that their identifiers have in BiGG, VMH, KEGG or MetaCyc, so a group may be only a fragment of its pathway.
The model names genes by KEGG entries, such as rxy:Rxyl_0854. These are probably homologs, not this organism's own genes.

1. Phosphatidylglycerol:Membrane-Derived-Oligosaccharide-D-Glucose Glycerophosphotransferase (rxn06850_c), EC 2.7.8.20
   Phosphatidylglycerol + Diglucosyl-diacylglycerol ⇌ Glycerophosphoglycoglycerolipid + 1,2-Diacyl-sn-glycerol  (cytosol)
   Genes: rxy:Rxyl_0854 or ppsc:EHS13_33055

2. ATP:1,2-diacylglycerol 3-phosphotransferase (rxn06139_c), EC 2.7.1.107
   ATP + 1,2-Diacyl-sn-glycerol ⇌ ADP + H+ + 1,2-diacyl-sn-glycerol 3-phosphate  (cytosol)
   Genes: apr:Apre_0330 or cjj:CJJ81176_0284

3. UDPglucose:1,2-diacylglycerol 3-D-glucosyltransferase (rxn06219_c), EC 2.4.1.157, 2.4.1.336
   UDP-glucose + 1,2-Diacyl-sn-glycerol ⇌ Glcbeta1->3acyl2Gro + UDP  (cytosol)
   Genes: mpz:Marpi_0366

4. ATP:glycerol 3-phosphotransferase (rxn00615_c), EC 2.7.1.30
   Glycerol + ATP ⇌ ADP + H+ + Glycerol-3-phosphate  (cytosol)

Genes: rxy:Rxyl_0854, ppsc:EHS13_33055, apr:Apre_0330, cjj:CJJ81176_0284, mpz:Marpi_0366